A KEGG organism pathway
Organism: Streptococcus anginosus C238 (Prokaryotes > Bacteria > Bacilli > Streptococcus)
The steps and any description are KEGG's general ones. This genome's genes are matched to them by orthology.

Reactions
- Dihydropteroate => Dihydrofolate. ATP + Dihydropteroate + L-Glutamate <=> ADP + Orthophosphate + Dihydrofolate (R02237, EC 6.3.2.12, 6.3.2.17). Catalysed by dihydrofolate synthase / folylpolyglutamate synthase: SANR_0252, folC (SANR_2008).
- Dihydrofolate <=> Tetrahydrofolate. Tetrahydrofolate + NAD+ <=> Dihydrofolate + NADH + H+ (R00936, EC 1.5.1.3). Catalysed by dihydrofolate reductase: folA (SANR_0776).
- Dihydrofolate <=> Tetrahydrofolate. Tetrahydrofolate + NADP+ <=> Dihydrofolate + NADPH + H+ (R00939, EC 1.5.1.3). Catalysed by dihydrofolate reductase: folA.
- Dihydrofolate <=> Folate. Dihydrofolate + NAD+ <=> Folate + NADH + H+ (R02235, EC 1.5.1.3). Catalysed by dihydrofolate reductase: folA.
- Folate => Tetrahydrofolate. Tetrahydrofolate + 2 NAD+ <=> Folate + 2 NADH + 2 H+ (R00937, EC 1.5.1.3). Catalysed by dihydrofolate reductase: folA.
- Tetrahydrofolate <=> THF-L-glutamate. ATP + Tetrahydrofolate + L-Glutamate <=> ADP + Orthophosphate + THF-L-glutamate (R00942, EC 6.3.2.17). Catalysed by dihydrofolate synthase / folylpolyglutamate synthase: SANR_0252, folC.
- Folate => Tetrahydrofolate. Tetrahydrofolate + 2 NADP+ <=> Folate + 2 NADPH + 2 H+ (R00940, EC 1.5.1.3). Catalysed by dihydrofolate reductase: folA.
- Dihydrofolate <=> Folate. Dihydrofolate + NADP+ <=> Folate + NADPH + H+ (R02236, EC 1.5.1.3). Catalysed by dihydrofolate reductase: folA.
- 7,8-Dihydrobiopterin => Tetrahydrobiopterin. Tetrahydrobiopterin + NADP+ <=> 7,8-Dihydrobiopterin + NADPH + H+ (R11765, EC 1.5.1.3). Catalysed by dihydrofolate reductase: folA.
- THF-polyglutamate <=> THF-polyglutamate. ATP + THF-polyglutamate(n) + L-Glutamate <=> ADP + Orthophosphate + THF-polyglutamate(n+1) (R04241, EC 6.3.2.17). Catalysed by dihydrofolate synthase / folylpolyglutamate synthase: SANR_0252, folC.

This pathway is Folate biosynthesis - Streptococcus anginosus C238.
KEGG pathway sanc00790
Class: Metabolism > Metabolism of cofactors and vitamins
